Path2Models BMID000000140705: Valine, leucine and isoleucine biosynthesis
Organism: Meiothermus ruber (strain ATCC 35948 / DSM 1279 / VKM B-1258 / 21)
24 reactions and 25 genes.
The model assigns no subsystems; reactions are grouped by the KEGG pathway of their KEGG reaction, so a group may be only a fragment of its pathway. Arrows are two-way because the pipeline did not curate directions.

1. R03898 (MNXR15483_i), EC 4.2.1.35
   H2O + citraconate(2-) <=> D-erythro-3-methylmalate(2-)  (intracellular)
   Genes: Mrub_1847 or Mrub_1850
   KEGG R03898

2. (2R,3S)-3-methylmalate:NAD+ oxidoreductase (MNXR14719_i), EC 1.1.1.85, 1.1.1.n5
   NADH(2-) + CO(2) + 2-oxobutanoate <=> D-erythro-3-methylmalate(2-) + NAD(+)  (intracellular)
   Genes: Mrub_1846
   KEGG R00994

3. 3-Isopropylmalate:NAD+ oxidoreductase (MNXR3132_i), EC 1.1.1.85
   H(+) + NADH(2-) + (2S)-2-isopropyl-3-oxosuccinate(2-) <=> NAD(+) + (2R,3S)-3-isopropylmalate(2-)  (intracellular)
   Genes: Mrub_1846 or MetaCyc_GI6U_1889_MONOMER or MetaCyc_GI6U_2785_MONOMER
   KEGG R04426

4. 3-Isopropylmalate hydro-lyase (MNXR3133_i), EC 4.2.1.33
   (2R,3S)-3-isopropylmalate(2-) <=> 2-isopropylmaleate(2-) + H2O  (intracellular)
   Genes: Mrub_1847 or Mrub_1850 or MetaCyc_GI6U_1890_MONOMER or MetaCyc_GI6U_2774_MONOMER or MetaCyc_GI6U_1893_MONOMER
   KEGG R04001

5. 2-Isopropylmalate hydro-lyase (MNXR3134_i), EC 4.2.1.33
   (2S)-2-isopropylmalate(2-) <=> 2-isopropylmaleate(2-) + H2O  (intracellular)
   Genes: Mrub_1847 or Mrub_1850 or MetaCyc_GI6U_1890_MONOMER or MetaCyc_GI6U_2774_MONOMER or MetaCyc_GI6U_1893_MONOMER
   KEGG R03968

6. L-leucine:NAD+ oxidoreductase (deaminating) (MNXR5732_i), EC 1.4.1.9
   H(+) + NADH(2-) + NH4(+) + 4-methyl-2-oxopentanoate <=> L-leucine zwitterion + H2O + NAD(+)  (intracellular)
   Genes: Mrub_2994
   KEGG R01088

7. L-Leucine:2-oxoglutarate aminotransferase (MNXR31792_i), EC 2.6.1.42, 2.6.1.6, 2.6.1.67
   4-methyl-2-oxopentanoate + L-glutamate <=> L-leucine zwitterion + 2-oxoglutarate  (intracellular)
   Genes: Mrub_2994 or MetaCyc_GI6U_3048_MONOMER
   KEGG R01090

8. L-Valine:2-oxoglutarate aminotransferase (MNXR32586_i), EC 2.6.1.42, 2.6.1.6
   3-methyl-2-oxobutanoate + L-glutamate <=> L-valine zwitterion + 2-oxoglutarate  (intracellular)
   Genes: Mrub_2994 or MetaCyc_GI6U_3048_MONOMER
   KEGG R01214

9. L-Isoleucine:2-oxoglutarate aminotransferase (MNXR31743_i), EC 2.6.1.42, 2.6.1.67
   2-oxoglutarate + L-isoleucine zwitterion <=> (S)-3-methyl-2-oxovalerate + L-glutamate  (intracellular)
   Genes: Mrub_2994 or MetaCyc_GI6U_3048_MONOMER
   KEGG R02199

10. (R)-2,3-Dihydroxy-3-methylpentanoate hydro-lyase (MNXR1536_i), EC 4.2.1.9
   H2O + (S)-3-methyl-2-oxovalerate <=> (2R,3R)-2,3-dihydroxy-3-methylpentanoate  (intracellular)
   Genes: Mrub_1844 or MetaCyc_GI6U_1887_MONOMER
   KEGG R05070

11. (R)-2,3-Dihydroxy-3-methylpentanoate:NADP+ oxidoreductase (isomerizing) (MNXR15892_i), EC 1.1.1.86
   H(+) + (R)-3-hydroxy-3-methyl-2-oxopentanoate + NADPH <=> (2R,3R)-2,3-dihydroxy-3-methylpentanoate + NADP(+)  (intracellular)
   Genes: Mrub_1907
   KEGG R05068

12. (R)-2,3-Dihydroxy-3-methylbutanoate:NADP+ oxidoreductase (isomerizing) (MNXR15675_i), EC 1.1.1.86
   H(+) + 3-hydroxy-3-methyl-2-oxobutanoate + NADPH <=> NADP(+) + 2,3-dihydroxy-3-methylbutanoate  (intracellular)
   Genes: Mrub_1907
   KEGG R04440

13. 2,3-Dihydroxy-3-methylbutanoate hydro-lyase (MNXR1535_i), EC 4.2.1.9
   2,3-dihydroxy-3-methylbutanoate <=> H2O + 3-methyl-2-oxobutanoate  (intracellular)
   Genes: Mrub_1844 or MetaCyc_GI6U_1887_MONOMER
   KEGG R01209, R04441

14. acetyl-CoA:3-methyl-2-oxobutanoate C-acetyltransferase (thioester-hydrolysing, carboxymethyl-forming) (MNXR3135_i), EC 2.3.3.13, 4.1.3.12
   H2O + acetyl-CoA(4-) + 3-methyl-2-oxobutanoate <=> H(+) + CoA + (2S)-2-isopropylmalate(2-)  (intracellular)
   Genes: Mrub_1905 or Mrub_1906 or MetaCyc_GI6U_1948_MONOMER or MetaCyc_GI6U_1949_MONOMER
   KEGG R01213

15. L-Valine:pyruvate aminotransferase (MNXR5342_i), EC 2.6.1.66
   3-methyl-2-oxobutanoate + L-alanine zwitterion <=> L-valine zwitterion + pyruvate  (intracellular)
   Genes: Mrub_2994
   KEGG R01215

16. pyruvate:2-oxobutanoate acetaldehydetransferase (decarboxylating) (MNXR385_i), EC 2.2.1.6, 4.1.3.18
   H(+) + 2-oxobutanoate + pyruvate <=> (S)-2-hydroxy-2-ethyl-3-oxobutanoate + CO(2)  (intracellular)
   Genes: Mrub_1908 or Mrub_1909 or MetaCyc_GI6U_1951_MONOMER or MetaCyc_GI6U_1952_MONOMER
   KEGG R08648

17. (S)-2-Aceto-2-hydroxybutanoate:NADP+ oxidoreductase (isomerizing) (MNXR15893_i), EC 1.1.1.86, 5.4.99.3
   (S)-2-hydroxy-2-ethyl-3-oxobutanoate <=> (R)-3-hydroxy-3-methyl-2-oxopentanoate  (intracellular)
   Genes: Mrub_1907
   KEGG R05069

18. pyruvate:pyruvate acetaldehydetransferase (decarboxylating) (MNXR392_i), EC 2.2.1.6, 4.1.3.18
   H(+) + 2 pyruvate <=> CO(2) + 2-acetyllactate  (intracellular)
   Genes: Mrub_1908 or Mrub_1909 or MetaCyc_GI6U_1951_MONOMER or MetaCyc_GI6U_1952_MONOMER
   KEGG R00006, R00226

19. 2-Acetolactate methylmutase (MNXR6714_i), EC 1.1.1.86, 5.4.99.3
   3-hydroxy-3-methyl-2-oxobutanoate <=> 2-acetyllactate  (intracellular)
   Genes: Mrub_1907
   KEGG R03052, R05071

20. R01652 (MNXR3962_i), EC 1.1.1.85
   H(+) + (2S)-2-isopropyl-3-oxosuccinate(2-) <=> CO(2) + 4-methyl-2-oxopentanoate  (intracellular)
   Genes: Mrub_1846
   KEGG R01652

21. L-Valine:NAD+ oxidoreductase(deaminating) (MNXR14818_i), EC 1.4.1.23, 1.4.1.9
   H(+) + NADH(2-) + NH4(+) + 3-methyl-2-oxobutanoate <=> L-valine zwitterion + H2O + NAD(+)  (intracellular)
   Genes: Mrub_2994
   KEGG R01434

22. L-Isoleucine:NAD+ oxidoreductase(deaminating) (MNXR14982_i), EC 1.4.1.9
   H2O + L-isoleucine zwitterion + NAD(+) <=> H(+) + NADH(2-) + NH4(+) + (S)-3-methyl-2-oxovalerate  (intracellular)
   Genes: Mrub_2994
   KEGG R02196

23. L-threonine ammonia-lyase (2-oxobutanoate-forming) (MNXR5058_i), EC 4.3.1.19
   NH4(+) + 2-oxobutanoate <=> L-threonine zwitterion  (intracellular)
   Genes: Mrub_0687 or Mrub_2713 or Mrub_2925 or MetaCyc_GI6U_2760_MONOMER
   KEGG R00996

24. (R)-2-Methylmalate hydro-lyase (MNXR7636_i), EC 4.2.1.35
   H2O + citraconate(2-) <=> D-citramalate(2-)  (intracellular)
   Genes: Mrub_1847 or Mrub_1850
   KEGG R03896

Genes: Mrub_0687, Mrub_2713, Mrub_2925, MetaCyc_GI6U_2760_MONOMER, Mrub_2994, MetaCyc_GI6U_3048_MONOMER, Mrub_1847, Mrub_1850, Mrub_1846, Mrub_1907, MetaCyc_GI6U_1890_MONOMER, MetaCyc_GI6U_2774_MONOMER, MetaCyc_GI6U_1893_MONOMER, MetaCyc_GI6U_1889_MONOMER, MetaCyc_GI6U_2785_MONOMER, Mrub_1905, Mrub_1906, MetaCyc_GI6U_1948_MONOMER, MetaCyc_GI6U_1949_MONOMER, Mrub_1844, MetaCyc_GI6U_1887_MONOMER, Mrub_1908, Mrub_1909, MetaCyc_GI6U_1951_MONOMER, MetaCyc_GI6U_1952_MONOMER